Purine metabolism in an organism or community that the file does not name
Subsystem of GCF_051064475.1 (pascalaldo/bigg_models_data), a genome-scale metabolic model of an organism or community that the file does not name. It holds 7 reactions and 4 genes.
The model file names no subsystems; reactions are grouped by the subsystem or pathway that their identifiers have in BiGG, VMH, KEGG or MetaCyc, so a group may be only a fragment of its pathway.

- DGDP + H+ + Phosphoenolpyruvate -> DGTP + Pyruvate in the cytosol. DGTP:pyruvate 2-O-phosphotransferase, cytosol (EC 2.7.1.40), encoded by CLOINNGCF_051064475_04200.
- ATP + Reduced FMN -> DATP + FMN C17H19N4O9P + H2O in the cytosol. ANTDR, encoded by CLOINNGCF_051064475_07680.
- ATP + GTP + 6 H+ -> AMP + PppGpp in the cytosol. GDPDPKE, encoded by CLOINNGCF_051064475_09410.
- H2O + PppGpp -> GTP + 7 H+ + Diphosphate in the cytosol. PPGPPDPE, encoded by CLOINNGCF_051064475_09410.
- ATP + IDP <-> ADP + ITP in the cytosol. Nucleoside diphosphate kinase  ATPIDP (EC 2.7.4.6), encoded by CLOINNGCF_051064475_21170.
- Reduced FMN + GTP -> DGTP + FMN C17H19N4O9P + H2O in the cytosol. RNTR2_2, encoded by CLOINNGCF_051064475_07680.
- DADP + H+ + Phosphoenolpyruvate -> DATP + Pyruvate in the cytosol. DATP:pyruvate O2-phosphotransferase Purine metabolism EC:2.7.1.40, encoded by CLOINNGCF_051064475_04200.